Glycine, serine and threonine metabolism in Saccharomyces cerevisiae S288C
Subsystem of The Consensus Genome-Scale Metabolic Model of Yeast (hongzhonglu/digital_cell_course), a genome-scale metabolic model of Saccharomyces cerevisiae S288C. It holds 29 reactions and 21 genes.

reaction | equation | compartment | EC | gene rule | PMID
aspartate kinase | ATP + L-aspartate => 4-phospho-L-aspartate + ADP | cytoplasm | 2.7.2.4 | HOM3 [YER052C] | 9315655
aspartate-semialdehyde dehydrogenase | 4-phospho-L-aspartate + H+ + NADPH => L-aspartate 4-semialdehyde + NADP(+) + phosphate | cytoplasm | 1.2.1.11 | HOM2 [YDR158W] | 2570346
homoserine dehydrogenase (NADH) | H+ + L-aspartate 4-semialdehyde + NADH => L-homoserine + NAD | cytoplasm | 1.1.1.3 | HOM6 [YJR139C] | 8500624, 11341914
homoserine kinase | ATP + L-homoserine => ADP + H+ + O-phospho-L-homoserine | cytoplasm | 2.7.1.39 | THR1 [YHR025W] | 8973190
threonine synthase | H2O + O-phospho-L-homoserine => L-threonine + phosphate | cytoplasm | 4.2.3.1 | THR4 [YCR053W] | 8082795
homoserine dehydrogenase (NADP) | H+ + L-aspartate 4-semialdehyde + NADPH => L-homoserine + NADP(+) | cytoplasm | 1.1.1.3 | HOM6 [YJR139C] | 8500624
L-allo-threonine dehydrogenase | L-allothreonine + NADP(+) <=> H+ + L-2-amino-3-oxobutanoate + NADPH | cytoplasm | 1.1.1.381 | ORA1 [YMR226C] | 12535615
glycine C-acetyltransferase | CoA + L-2-amino-3-oxobutanoate => acetyl-CoA + L-glycine | cytoplasm | - | - | 3086094
glycine hydroxymethyltransferase | L-serine + THF <=> 5,10-methylenetetrahydrofolate + H2O + L-glycine | cytoplasm | 2.1.2.1 | SHM2 [YLR058C] | 8852837
L-2-amino-3-oxobutanoate decarboxylation (spontaneous) | H+ + L-2-amino-3-oxobutanoate => aminoacetone + CO2 | cytoplasm | - | - | -
Aminoacetone:oxygen oxidoreductase(deaminating)(flavin-containing) | aminoacetone + H2O + oxygen => ammonium + hydrogen peroxide + methylglyoxal | cytoplasm | - | - | 3086094
L-serine dehydrogenase | L-serine + NADP(+) => H+ + L-alpha-formylglycine + NADPH | cytoplasm | 1.1.1.381 | ORA1 [YMR226C] | 12535615
glycine hydroxymethyltransferase | L-serine + THF <=> 5,10-methylenetetrahydrofolate + H2O + L-glycine | mitochondrion | 2.1.2.1 | SHM1 [YBR263W] | 22672422, 8852837
glycine cleavage system | L-glycine + NAD + THF => 5,10-methylenetetrahydrofolate + ammonium + CO2 + NADH | mitochondrion | 1.4.4.2, 1.8.1.4, 2.1.2.10 | GCV3 [YAL044C] and GCV1 [YDR019C] and LPD1 [YFL018C] and GCV2 [YMR189W] | -
glycine-cleavage complex (lipoamide) | H+ + L-glycine + lipoamide => CO2 + S(8)-aminomethyldihydrolipoamide | mitochondrion | 1.4.4.2, 1.8.1.4, 2.1.2.10 | GCV3 [YAL044C] and GCV1 [YDR019C] and LPD1 [YFL018C] and GCV2 [YMR189W] | -
glycine-cleavage system (lipoamide) | S(8)-aminomethyldihydrolipoamide + THF => 5,10-methylenetetrahydrofolate + ammonium + dihydrolipoamide | mitochondrion | 1.4.4.2, 1.8.1.4, 2.1.2.10 | GCV3 [YAL044C] and GCV1 [YDR019C] and LPD1 [YFL018C] and GCV2 [YMR189W] | -
glycine-cleavage complex (lipoamide) | dihydrolipoamide + NAD => H+ + lipoamide + NADH | mitochondrion | 1.2.4.2, 1.4.4.2, 1.8.1.4, 2.1.2.10, 2.3.1.61 | (GCV3 [YAL044C] and GCV1 [YDR019C] and LPD1 [YFL018C] and GCV2 [YMR189W]) or (KGD2 [YDR148C] and LPD1 [YFL018C] and KGD1 [YIL125W]) | -
glycine-cleavage complex (lipoylprotein) | L-glycine + lipoylprotein => CO2 + S(8)-aminomethyldihydrolipoylprotein | mitochondrion | 1.4.4.2, 1.8.1.4, 2.1.2.10 | GCV3 [YAL044C] and GCV1 [YDR019C] and LPD1 [YFL018C] and GCV2 [YMR189W] | -
glycine-cleavage complex (lipoylprotein) | H+ + S(8)-aminomethyldihydrolipoylprotein + THF => 5,10-methylenetetrahydrofolate + ammonium + dihydrolipoylprotein | mitochondrion | 1.4.4.2, 1.8.1.4, 2.1.2.10 | GCV3 [YAL044C] and GCV1 [YDR019C] and LPD1 [YFL018C] and GCV2 [YMR189W] | -
glycine-cleavage complex (lipoylprotein) | dihydrolipoylprotein + NAD => H+ + lipoylprotein + NADH | mitochondrion | 1.4.4.2, 1.8.1.4, 2.1.2.10 | GCV3 [YAL044C] and GCV1 [YDR019C] and LPD1 [YFL018C] and GCV2 [YMR189W] | -
L-threonine deaminase | L-threonine => 2-oxobutanoate + ammonium | mitochondrion | 4.3.1.19 | ILV1 [YER086W] | 3289762
phosphoglycerate dehydrogenase | 3-phosphonato-D-glycerate(3-) + NAD => 3-phospho-hydroxypyruvate + H+ + NADH | cytoplasm | 1.1.1.399, 1.1.1.95 | SER3 [YER081W] or SER33 [YIL074C] | 12525494
phosphoserine transaminase | 3-phospho-hydroxypyruvate + L-glutamate => 2-oxoglutarate + 3-phospho-serine | cytoplasm | 2.6.1.52 | SER1 [YOR184W] | 8017107
phosphoglycerate dehydrogenase | NAD + 2-hydroxyglutarate <=> 2-oxoglutarate + H+ + NADH | cytoplasm | 1.1.1.95 | SER33 [YIL074C] or SER3 [YER081W] | -
phosphoserine phosphatase (L-serine) | 3-phospho-serine + H2O => L-serine + phosphate | cytoplasm | 3.1.3.3 | SER2 [YGR208W] | 1326413
cystathionine beta-synthase | L-homocysteine + L-serine => H2O + L-cystathionine | cytoplasm | 4.2.1.22 | CYS4 [YGR155W] | 10766767
acid phosphatase / phosphotransferase | H2O + O-phospho-L-threonine => L-threonine + phosphate | cytoplasm | 3.1.3.- | - | -
D-O-Phosphoserine phosphohydrolase | H2O + O-phosphonatooxy-D-serine(2-) <=> phosphate + D-Serine | cytoplasm | 3.1.3.3 | - | -
D-serine ammonia-lyase | D-Serine => ammonium + pyruvate | cytoplasm | 4.3.1.18 | DSD1 [YGL196W] | -

Genes: HOM3, HOM2, CYS4, GCV3, GCV1, LPD1, GCV2, SHM2, SHM1, KGD2, KGD1, HOM6, THR1, ORA1, ILV1, SER3, SER33, SER2, SER1, THR4, DSD1